Path2Models BMID000000140708: Carbon fixation in photosynthetic organisms
Organism: Brachybacterium faecium (strain ATCC 43885 / DSM 4810 / NCIB 9860)
20 reactions and 38 genes.
The model assigns no subsystems; reactions are grouped by the KEGG pathway of their KEGG reaction, so a group may be only a fragment of its pathway. Arrows are two-way because the pipeline did not curate directions.

- D-fructofuranose 1,6-bisphosphate(4-) <-> D-glyceraldehyde 3-phosphate + glycerone phosphate in the intracellular. D-fructose-1,6-bisphosphate D-glyceraldehyde-3-phosphate-lyase (glycerone-phosphate-forming) (EC 4.1.2.13), encoded by Bfae_25740 or MetaCyc_GH3P_2568_MONOMER.
- H(+) + NADH(2-) + 3-phosphonato-D-glyceroyl phosphate(4-) <-> D-glyceraldehyde 3-phosphate + NAD(+) + phosphate in the intracellular. D-glyceraldehyde-3-phosphate:NAD+ oxidoreductase (phosphorylating) (EC 1.2.1.12, 1.2.1.13, 1.2.1.59), encoded by Bfae_15200 or MetaCyc_GH3P_1516_MONOMER.
- glycerone phosphate <-> D-glyceraldehyde 3-phosphate in the intracellular. D-glyceraldehyde-3-phosphate aldose-ketose-isomerase (EC 5.3.1.1), encoded by Bfae_00520 or Bfae_15220 or MetaCyc_GH3P_51_MONOMER or MetaCyc_GH3P_1518_MONOMER.
- sedoheptulose 7-phosphate(2-) + D-glyceraldehyde 3-phosphate <-> D-xylulose 5-phosphate(2-) + D-ribose 5-phosphate in the intracellular. Sedoheptulose-7-phosphate:D-glyceraldehyde-3-phosphate glycolaldehyde transferase (EC 2.2.1.1), encoded by Bfae_15270 or Bfae_17580 or MetaCyc_GH3P_1523_MONOMER or MetaCyc_GH3P_1753_MONOMER.
- D-ribulose 5-phosphate(2-) <-> D-ribose 5-phosphate in the intracellular. D-ribose-5-phosphate aldose-ketose-isomerase (EC 5.3.1.20, 5.3.1.6), encoded by Bfae_00530 or Bfae_11660 or Bfae_29800 or MetaCyc_GH3P_52_MONOMER or MetaCyc_GH3P_1163_MONOMER or MetaCyc_GH3P_2974_MONOMER.
- D-xylulose 5-phosphate(2-) <-> D-ribulose 5-phosphate(2-) in the intracellular. D-Ribulose-5-phosphate 3-epimerase (EC 5.1.3.1), encoded by Bfae_16110 or MetaCyc_GH3P_1606_MONOMER.
- D-xylulose 5-phosphate(2-) + D-erythrose 4-phosphate(2-) <-> D-glyceraldehyde 3-phosphate + beta-D-fructofuranose 6-phosphate(2-) in the intracellular. D-Fructose 6-phosphate:D-glyceraldehyde-3-phosphate glycolaldehyde transferase (EC 2.2.1.1), encoded by Bfae_15270 or Bfae_17580 or MetaCyc_GH3P_1523_MONOMER or MetaCyc_GH3P_1753_MONOMER.
- H2O + acetyl phosphate(2-) + D-glyceraldehyde 3-phosphate <-> D-xylulose 5-phosphate(2-) + phosphate in the intracellular. D-Xylulose 5-phosphate D-glyceraldehyde-3-phosphate-lyase (adding phosphate; acetyl-phosphate-forming) (EC 4.1.2.22, 4.1.2.9), encoded by Bfae_22210 or MetaCyc_GH3P_2216_MONOMER.
- H(+) + 3-phosphonato-D-glyceroyl phosphate(4-) + NADPH <-> NADP(+) + D-glyceraldehyde 3-phosphate + phosphate in the intracellular. D-glyceraldehyde-3-phosphate:NADP+ oxidoreductase (phosphorylating) (EC 1.2.1.13, 1.2.1.59), encoded by Bfae_15200.
- CO(2) + pyruvate + NADPH <-> NADP(+) + (S)-malate in the intracellular. (S)-Malate:NADP+ oxidoreductase(oxaloacetate-decarboxylating) (EC 1.1.1.38, 1.1.1.39, 1.1.1.40, 4.1.1.3), encoded by MetaCyc_GH3P_818_MONOMER or MetaCyc_GH3P_2016_MONOMER.
- NAD(+) + (S)-malate <-> NADH(2-) + CO(2) + pyruvate in the intracellular. (S)-malate:NAD+ oxidoreductase (decarboxylating) (EC 1.1.1.38, 1.1.1.39, 1.1.1.40, 4.1.1.3), encoded by Bfae_08210 or Bfae_20210 or MetaCyc_GH3P_818_MONOMER or MetaCyc_GH3P_2016_MONOMER.
- H(+) + oxaloacetate + phosphate <-> CO(2) + H2O + phosphoenolpyruvate in the intracellular. phosphate:oxaloacetate carboxy-lyase (adding phosphate;phosphoenolpyruvate-forming) (EC 4.1.1.31), encoded by Bfae_07300.
- CO(2) + ADP + phosphoenolpyruvate <-> ATP + oxaloacetate in the intracellular. ATP:oxaloacetate carboxy-lyase (transphosphorylating;phosphoenolpyruvate-forming) (EC 4.1.1.49), encoded by Bfae_07300 or MetaCyc_GH3P_727_MONOMER.
- oxaloacetate + L-glutamate <-> 2-oxoglutarate + L-aspartate(1-) in the intracellular. L-Aspartate:2-oxoglutarate aminotransferase (EC 2.6.1.1), encoded by Bfae_07490 or MetaCyc_GH3P_746_MONOMER or MetaCyc_GH3P_2396_MONOMER.
- pyruvate + L-glutamate <-> 2-oxoglutarate + L-alanine zwitterion in the intracellular. L-Alanine:2-oxoglutarate aminotransferase (EC 2.6.1.2), encoded by Bfae_07490 or Bfae_14670.
- H(+) + NADH(2-) + oxaloacetate <-> NAD(+) + (S)-malate in the intracellular. (S)-malate:NAD+ oxidoreductase (EC 1.1.1.299, 1.1.1.37, 1.1.1.38), no gene assigned.
- H2O + D-fructofuranose 1,6-bisphosphate(4-) <-> beta-D-fructofuranose 6-phosphate(2-) + phosphate in the intracellular. D-Fructose-1,6-bisphosphate 1-phosphohydrolase (EC 3.1.3.11), encoded by Bfae_01960 or Bfae_11020 or MetaCyc_GH3P_193_MONOMER or MetaCyc_GH3P_1311_MONOMER.
- H2O + D-erythrose 4-phosphate(2-) + acetyl phosphate(2-) <-> beta-D-fructofuranose 6-phosphate(2-) + phosphate in the intracellular. D-fructose-6-phosphate D-erythrose-4-phosphate-lyase (adding phosphate; acetyl-phosphate-forming) (EC 4.1.2.22, 4.1.2.9), encoded by MetaCyc_GH3P_2216_MONOMER.
- D-erythrose 4-phosphate(2-) + glycerone phosphate <-> sedoheptulose 1,7-bisphosphate(4-) in the intracellular. Sedoheptulose 1,7-bisphosphate D-glyceraldehyde-3-phosphate-lyase (EC 4.1.2.-, 4.1.2.13), encoded by Bfae_25740.
- 3-phosphonato-D-glyceroyl phosphate(4-) + ADP <-> 3-phospho-D-glycerate + ATP in the intracellular. ATP:3-phospho-D-glycerate 1-phosphotransferase (EC 2.7.2.3), encoded by Bfae_15210 or MetaCyc_GH3P_1517_MONOMER.

Genes: Bfae_25740, MetaCyc_GH3P_2568_MONOMER, Bfae_15200, MetaCyc_GH3P_1516_MONOMER, Bfae_00520, Bfae_15220, MetaCyc_GH3P_51_MONOMER, MetaCyc_GH3P_1518_MONOMER, Bfae_01960, Bfae_11020, MetaCyc_GH3P_193_MONOMER, MetaCyc_GH3P_1311_MONOMER, Bfae_15210, MetaCyc_GH3P_1517_MONOMER, Bfae_15270, Bfae_17580, MetaCyc_GH3P_1523_MONOMER, MetaCyc_GH3P_1753_MONOMER, Bfae_00530, Bfae_11660, Bfae_29800, MetaCyc_GH3P_52_MONOMER, MetaCyc_GH3P_1163_MONOMER, MetaCyc_GH3P_2974_MONOMER, Bfae_16110, MetaCyc_GH3P_1606_MONOMER, Bfae_22210, MetaCyc_GH3P_2216_MONOMER, Bfae_07490, Bfae_14670, Bfae_07300, Bfae_08210, Bfae_20210, MetaCyc_GH3P_818_MONOMER, MetaCyc_GH3P_2016_MONOMER, MetaCyc_GH3P_727_MONOMER, MetaCyc_GH3P_746_MONOMER, MetaCyc_GH3P_2396_MONOMER